Organism: Saccharomyces cerevisiae
Category: Metabolite Pathway / Metabolic

## Summary
The biosynthesis of cardiolipin (CL) begins in the endoplasmic reticulum. Glycerone phosphate interacts with an NADPH resulting in the release of NADP and glycerol 3-phosphate. Glycerol 3-phosphate reacts with glycerol-3-phosphate O-acyltransferase resulting in the release of 1-acyl-sn-glycerol 3-phosphate (lysophosphatidic acid or LysoPA). The resulting compound reacts with an acyl-CoA via lysophosphatidate acyltransferase, resulting in the release of a phosphatidic acid (PA or 1,2-diacyl-sn-glycerol 3-phosphate). Phosphatidic acid is transported to the mitochondrial outer membrane. Once in, it gets transported into the mitochondrial inner membrane. The phosphatidic acid reacts with cytidine triphosphate through a phosphatidate cytidyltransferase resulting in the release of a CDP-diacylglycerol (CDP-DG). The resulting compound reacts with a glycerol 3-phosphate through a CDP-diacylglycerol-glycerol-3-phosphate 3-phosphatidyltransferase resulting in the release of cytidine monophosphate and phosphatidylglycerophosphate (PGP). PGP reacts with phosphatidylglycerophosphatase GEP4 resulting in the release of phosphatidylglycerol (PG). PG reacts with a CDP-DG through a cardiolipin synthase resulting in the release of CL and cytidine monophosphate. Cardiolipin remodelling begins with the removal of an acyl chain to form 1-monolysocardiolipin (1-MLCL) via the lipase Cld1p. This is followed by the enzyme Taz1p transferring an acyl chain from a phospholipid (e.g. phosphatidylcholine) to reform cardiolipin.

## Reactions
1. Hydrogen Ion + Glycerone phosphate + NADPH => NADP + Glycerol 3-phosphate
2. (2E)-Hexadecenoyl-CoA + Glycerol 3-phosphate => Coenzyme A + 1-palmitoylglycerol 3-phosphate; catalyst: Glycerol-3-phosphate O-acyltransferase (GPT2, SCT1)
3. Palmityl-CoA + 1-palmitoylglycerol 3-phosphate => Coenzyme A + PA(15:0/15:1(11Z)); catalyst: oleoyl-CoA: lysophosphatidate acyltransferase (LOA1, ALE1, TGL4, SLC1, TGL5)
4. Transport: PA(15:0/15:1(11Z)) [Mitochondrial Outer Membrane] => PA(15:0/15:1(11Z)) [Inner Membrane]; transporter: Ups1/Mdm35p heterodimer (UPS1, MDM35)
5. Transport: PA(15:0/15:1(11Z)) [Endoplasmic Reticulum] => PA(15:0/15:1(11Z)) [Mitochondrial Outer Membrane]; transporter: ERMES COMPLEX (MMM1, MDM12, MDM10, MDM34)
6. PA(15:0/15:1(11Z)) + Cytidine triphosphate + Hydrogen Ion => CDP-DG(15:0/15:1(11Z)) + Pyrophosphate; catalyst: Phosphatidate cytidylyltransferase (CDS1, TAM41); EC 2.7.7.41
7. CDP-DG(15:0/15:1(11Z)) + Glycerol 3-phosphate => Cytidine monophosphate + Hydrogen Ion + PGP(15:0/15:1(11Z)); catalyst: CDP-diacylglycerol--glycerol-3-phosphate 3-phosphatidyltransferase (PGS1); EC 2.7.8.5
8. Water + PGP(15:0/15:1(11Z)) => PG(15:0/15:1(11Z)) + Phosphate; catalyst: Phosphatidylglycerophosphatase GEP4, mitochondrial (GEP4); EC 3.1.3.27
9. PG(15:0/15:1(11Z)) + CDP-DG(16:0/22:0) => Cytidine monophosphate + CL(15:0/15:1(11Z)/16:0/22:0) + Hydrogen Ion; catalyst: Cardiolipin synthase (CMP-forming) (CRD1); EC 2.7.8.41
10. CL(15:0/15:1(11Z)/16:0/22:0) => CL(15:0/15:1(11Z)/16:0/22:0) (the change is not specified)
11. CL(15:0/15:1(11Z)/16:0/22:0) => 1-MLCL(0:0/16:0/16:0/16:0); catalyst: lipase Cldp1 (CENPK1137D_3078)
12. 1-MLCL(0:0/16:0/16:0/16:0) => 2-MLCL(16:0/16:0/16:0/0:0)
13. 2-MLCL(16:0/16:0/16:0/0:0) => 2-MLCL(16:0/16:0/16:0/0:0) (the change is not specified)
14. 2-MLCL(16:0/16:0/16:0/0:0) => CL(15:0/15:1(11Z)/16:0/22:0); catalyst: transacylase Taz1p (CENPK1137D_1833)

## Proteins
Glycerol-3-phosphate O-acyltransferase 2 (GPT2, P36148); Glycerol-3-phosphate O-acyltransferase 1 (SCT1, P32784); acyl-CoA:lyso-phospholipid acyltransferase (ALE1, Q08548); Probable 1-acyl-sn-glycerol-3-phosphate acyltransferase (SLC1, P33333); Lipase 4 (TGL4, P36165); Lysophosphatidic acid:oleoyl-CoA acyltransferase 1 (LOA1, Q06508); Lipase 5 (TGL5, Q12043); CDP-diacylglycerol--glycerol-3-phosphate 3-phosphatidyltransferase (PGS1, P25578); Phosphatidate cytidylyltransferase, mitochondrial (TAM41, P53230); Phosphatidylglycerophosphatase GEP4, mitochondrial (GEP4, P38812); Protein UPS1, mitochondrial (UPS1, Q05776); Mitochondrial distribution and morphology protein 34 (MDM34, P53083); Phosphatidate cytidylyltransferase (CDS1, P38221); Mitochondrial distribution and morphology protein 35 (MDM35, O60200); Maintenance of mitochondrial morphology protein 1 (MMM1, P41800); Mitochondrial distribution and morphology protein 10 (MDM10, P18409); Mitochondrial distribution and morphology protein 12 (MDM12, Q92328); Cardiolipin synthase (CMP-forming) (CRD1, Q07560); lipase Cldp1 (CENPK1137D_3078, N1P9W4); transacylase Taz1p (CENPK1137D_1833, N1NWI7)

## Metabolites
(2E)-Hexadecenoyl-CoA; 1-MLCL(0:0/16:0/16:0/16:0); 1-palmitoylglycerol 3-phosphate; 2-MLCL(16:0/16:0/16:0/0:0); CDP-DG(15:0/15:1(11Z)); CDP-DG(16:0/22:0); CL(15:0/15:1(11Z)/16:0/22:0); Coenzyme A; Cytidine monophosphate; Cytidine triphosphate; Glycerol 3-phosphate; Glycerone phosphate; Hydrogen Ion; NADP; NADPH; PA(15:0/15:1(11Z)); PG(15:0/15:1(11Z)); PGP(15:0/15:1(11Z)); Palmityl-CoA; Phosphate; Pyrophosphate; Water

## References
PMID 8196651, PMID 7961476, PMID 15210723, PMID 7476212, PMID 8789261, PMID 9169874, PMID 11544256, PMID 8196765, PMID 24374639, PMID 7608137, PMID 1332308, PMID 8972579, PMID 8203164

Pathway: Cardiolipin Biosynthesis CL(15:0/15:1(11Z)/16:0/22:0) (SMP0010662, PW011520)